# Metabolic pathways - Vibrio scophthalmi (part 7 of 8)
KEGG pathway vsc01100
Organism: Vibrio scophthalmi (Prokaryotes > Bacteria > other Gammaproteobacteria > Vibrio)
Projected from a reference pathway through KEGG orthologs, so not all of it need apply to this organism.

[Further reactions]
* CMP <=> Cytidine. dATP + Cytidine <=> dADP + CMP (R01548). Catalysed by uridine kinase: VSVS12_01075.
* CMP <=> Cytidine. dGTP + Cytidine <=> dGDP + CMP (R02091). Catalysed by uridine kinase: VSVS12_01075.
* CMP <=> Cytidine. dCTP + Cytidine <=> dCDP + CMP (R02371). Catalysed by uridine kinase: VSVS12_01075.
* CMP <=> Cytidine. dUTP + Cytidine <=> dUDP + CMP (R02372). Catalysed by uridine kinase: VSVS12_01075.
* CDP <=> CMP. ATP + CMP <=> ADP + CDP (R00512, EC 2.7.4.25). Catalysed by CMP/dCMP kinase: VSVS12_01195.
* dUDP <=> dUMP. ATP + dUMP <=> ADP + dUDP (R02098, EC 2.7.4.9). Catalysed by dTMP kinase: VSVS12_01246.
* dUMP <=> dCMP. dCMP + H2O <=> dUMP + Ammonia (R01663, EC 3.5.4.12). Catalysed by dCMP deaminase: VSVS12_03523.
* dUTP <=> UTP. UTP + Formate <=> dUTP + CO2 + H2O (R11635, EC 1.1.98.6). Catalysed by ribonucleoside-triphosphate reductase (formate): nrdD.
* CTP <=> dCTP. CTP + Formate <=> dCTP + CO2 + H2O (R11636, EC 1.1.98.6). Catalysed by ribonucleoside-triphosphate reductase (formate): nrdD.
* Glutaconyl-1-CoA <=> Crotonoyl-CoA. Glutaconyl-1-CoA <=> Crotonoyl-CoA + CO2 (R03028, EC 1.3.8.6, 7.2.4.5). Catalysed by carboxybiotin decarboxylase: oadB.
* L-Serine <=> Dehydroalanine. L-Serine <=> Dehydroalanine + H2O (R00590, EC 4.3.1.17). Catalysed by L-serine dehydratase: sdaA, VSVS12_03595.
* L-Serine <=> 5,10-Methylenetetrahydromethanopterin. L-Serine + 5,6,7,8-Tetrahydromethanopterin <=> 5,10-Methylenetetrahydromethanopterin + Glycine + H2O (R09099, EC 2.1.2.1). Catalysed by glycine hydroxymethyltransferase: glyA.
* Chitin <=> N-Acetyl-D-glucosamine. Chitin + H2O <=> N-Acetyl-D-glucosamine + Chitin (R01206, EC 3.2.1.14). Catalysed by chitinase: VSVS12_03092.
* Chitin <=> Chitobiose. Chitin + H2O <=> Chitobiose + Chitin (R02334, EC 3.2.1.14). Catalysed by chitinase: VSVS12_03092.
* Chitobiose <=> N-Acetyl-D-glucosamine. Chitobiose + H2O <=> 2 N-Acetyl-D-glucosamine (R00022, EC 3.2.1.52). Catalysed by beta-N-acetylhexosaminidase: nagZ (VSVS12_00768); hexosaminidase: VSVS12_00312, VSVS12_00702.
* Chitobiose <=> N-Acetyl-alpha-D-glucosamine 1-phosphate. Chitobiose + Orthophosphate <=> N-Acetyl-D-glucosamine + N-Acetyl-alpha-D-glucosamine 1-phosphate (R09942, EC 2.4.1.280). Catalysed by N,N'-diacetylchitobiose phosphorylase: chbP (VSVS12_00701).
* Uroporphyrinogen I <=> Coproporphyrinogen I. Uroporphyrinogen I <=> Coproporphyrinogen I + 4 CO2 (R04972, EC 4.1.1.37). Catalysed by uroporphyrinogen decarboxylase: hemE.
* Heme <=> Heme O. Heme + H2O + trans,trans-Farnesyl diphosphate <=> Heme O + Diphosphate (R07411, EC 2.5.1.141). Catalysed by heme o synthase: cyoE (VSVS12_04221).
* Heme O <=> Heme A. Heme O + H2O + 2 Acceptor <=> Heme A + 2 Reduced acceptor (R07412, EC 1.17.99.9). Catalysed by heme a synthase: VSVS12_04222.
* Hydroxyproline <=> L-1-Pyrroline-3-hydroxy-5-carboxylate. Hydroxyproline + NAD+ <=> L-1-Pyrroline-3-hydroxy-5-carboxylate + NADH + H+ (R03291, EC 1.5.1.2). Catalysed by pyrroline-5-carboxylate reductase: proC.
* Hydroxyproline <=> L-1-Pyrroline-3-hydroxy-5-carboxylate. Hydroxyproline + NADP+ <=> L-1-Pyrroline-3-hydroxy-5-carboxylate + NADPH + H+ (R03293, EC 1.5.1.2). Catalysed by pyrroline-5-carboxylate reductase: proC.
* alpha-D-Ribose 1-phosphate <=> D-Ribose 5-phosphate (R01057, EC 5.4.2.2, 5.4.2.7). Catalysed by phosphoglucomutase: VSVS12_02374; phosphopentomutase: deoB (VSVS12_02534).
* UMP <=> UTP. UTP + H2O <=> UMP + Diphosphate (R00662, EC 3.6.1.9, 3.6.1.-). Catalysed by nucleoside triphosphate diphosphatase: mazG; nucleoside triphosphate pyrophosphatase: VSVS12_00609; UTP pyrophosphatase: VSVS12_01621.
* UMP <=> Uridine. UMP + H2O <=> Uridine + Orthophosphate (R00963, EC 3.1.3.5, 3.1.3.-). Catalysed by 5'-nucleotidase: VSVS12_03920; 5'/3'-nucleotidase: surE; pyrimidine 5'-nucleotidase: VSVS12_03584; 5'-nucleotidase / UDP-sugar diphosphatase: ushA.
* UMP <=> Uracil. UMP + Diphosphate <=> Uracil + 5-Phospho-alpha-D-ribose 1-diphosphate (R00966, EC 2.4.2.9). Catalysed by uracil phosphoribosyltransferase: uprT (VSVS12_02393).
* UMP <=> Uridine. UTP + Uridine <=> UDP + UMP (R00967). Catalysed by uridine kinase: VSVS12_01075.
* UMP <=> Uridine. GTP + Uridine <=> GDP + UMP (R00968, EC 2.7.1.48). Catalysed by uridine kinase: VSVS12_01075.
* UMP <=> Uridine. ITP + Uridine <=> IDP + UMP (R00970). Catalysed by uridine kinase: VSVS12_01075.
* UMP <=> Uridine. dGTP + Uridine <=> dGDP + UMP (R01880). Catalysed by uridine kinase: VSVS12_01075.
* UMP <=> Uridine. dTTP + Uridine <=> dTDP + UMP (R02097). Catalysed by uridine kinase: VSVS12_01075.
* UMP <=> Uridine. dCTP + Uridine <=> dCDP + UMP (R02327). Catalysed by uridine kinase: VSVS12_01075.
* UMP <=> Uridine. dUTP + Uridine <=> dUDP + UMP (R02332). Catalysed by uridine kinase: VSVS12_01075.
* UMP <=> Uracil. UMP + H2O <=> Uracil + D-Ribose 5-phosphate (R12955, EC 3.2.2.10). Catalysed by pyrimidine/purine-5'-nucleotide nucleosidase: VSVS12_02338.
* Riboflavin <=> FMN. FMN + H2O <=> Riboflavin + Orthophosphate (R00548, EC 3.1.3.102, 3.1.3.2). Catalysed by acid phosphatase (class B): aphA (VSVS12_01096); FMN hydrolase / 5-amino-6-(5-phospho-D-ribitylamino)uracil phosphatase: VSVS12_00035.
* Thiamin diphosphate <=> Thiamin monophosphate. Thiamin diphosphate + H2O <=> Thiamin monophosphate + Orthophosphate (R00615, EC 3.6.1.-). Catalysed by ribosome biogenesis GTPase / thiamine phosphate phosphatase: rsgA, VSVS12_03044.
* Thiamin diphosphate <=> Thiamin triphosphate. Thiamin diphosphate + ADP <=> Thiamin triphosphate + AMP (R11319, EC 2.7.4.3). Catalysed by adenylate kinase: VSVS12_00954.
* Inositol 1-phosphate <=> myo-Inositol. Inositol 1-phosphate + H2O <=> myo-Inositol + Orthophosphate (R01185, EC 3.1.3.25). Catalysed by myo-inositol-1(or 4)-monophosphatase: impA.
* Menaquinone <=> Menaquinol. Menaquinone + H+ + NADH <=> Menaquinol + NAD+ (R02964, EC 1.6.5.2). Catalysed by NAD(P)H dehydrogenase (quinone): nqo1 (VSVS12_01936); NAD(P)H dehydrogenase (quinone): wrbA (VSVS12_01019).
* 2-Polyprenyl-6-methoxyphenol <=> 2-Polyprenyl-6-methoxy-1,4-benzoquinone. 2-Polyprenyl-6-methoxyphenol + Oxygen <=> 2-Polyprenyl-6-methoxy-1,4-benzoquinone + H2O (R08773, EC 1.14.13.-). Catalysed by 2-octaprenyl-6-methoxyphenol hydroxylase: ubiH.
* 2-Polyprenyl-6-methoxy-1,4-benzoquinone <=> 2-Polyprenyl-3-methyl-6-methoxy-1,4-benzoquinone. 2-Polyprenyl-6-methoxy-1,4-benzoquinone + S-Adenosyl-L-methionine <=> 2-Polyprenyl-3-methyl-6-methoxy-1,4-benzoquinone + S-Adenosyl-L-homocysteine (R08774). Catalysed by demethylmenaquinone methyltransferase / 2-methoxy-6-polyprenyl-1,4-benzoquinol methylase: ubiE.
* 2-Polyprenyl-3-methyl-6-methoxy-1,4-benzoquinone <=> 2-Polyprenyl-3-methyl-5-hydroxy-6-methoxy-1,4-benzoquinone. 2-Polyprenyl-3-methyl-6-methoxy-1,4-benzoquinone + Reduced acceptor + Oxygen <=> 2-Polyprenyl-3-methyl-5-hydroxy-6-methoxy-1,4-benzoquinone + Acceptor + H2O (R08775, EC 1.14.13.-). Catalysed by 3-demethoxyubiquinol 3-hydroxylase: ubiF.
* Links Ubiquinol and Ubiquinone. 2 Ubiquinol + Oxygen + 4 H+ <=> 2 Ubiquinone + 2 H2O + 4 H+ (R11325, EC 7.1.1.7). Catalysed by cytochrome bd ubiquinol oxidase subunit I: cydA (VSVS12_02149); cytochrome bd ubiquinol oxidase subunit II: cydB (VSVS12_02148).
* L-Aspartate 4-semialdehyde <=> Carboxynorspermidine. 1,3-Diaminopropane + L-Aspartate 4-semialdehyde + NADPH + H+ <=> Carboxynorspermidine + H2O + NADP+ (R09080, EC 1.5.1.43). Catalysed by carboxynorspermidine synthase: VSVS12_01829.
* Carboxynorspermidine <=> Norspermidine. Carboxynorspermidine <=> Norspermidine + CO2 (R09082, EC 4.1.1.96). Catalysed by carboxynorspermidine decarboxylase: nspC (VSVS12_01828).
* meso-2,6-Diaminoheptanedioate <=> UDP-N-acetylmuramoyl-L-alanyl-gamma-D-glutamyl-meso-2,6-diaminopimelate. ATP + UDP-N-acetylmuramoyl-L-alanyl-D-glutamate + meso-2,6-Diaminoheptanedioate <=> ADP + Orthophosphate + UDP-N-acetylmuramoyl-L-alanyl-gamma-D-glutamyl-meso-2,6-diaminopimelate (R02788, EC 6.3.2.13). Catalysed by UDP-N-acetylmuramoyl-L-alanyl-D-glutamate--2,6-diaminopimelate ligase: murE (VSVS12_02566).
* UDP-N-acetylmuramoyl-L-alanyl-gamma-D-glutamyl-meso-2,6-diaminopimelate <=> UDP-N-acetylmuramoyl-L-alanyl-D-glutamyl-6-carboxy-L-lysyl-D-alanyl-D-alanine. ATP + UDP-N-acetylmuramoyl-L-alanyl-gamma-D-glutamyl-meso-2,6-diaminopimelate + D-Alanyl-D-alanine <=> ADP + Orthophosphate + UDP-N-acetylmuramoyl-L-alanyl-D-glutamyl-6-carboxy-L-lysyl-D-alanyl-D-alanine (R04617, EC 6.3.2.10). Catalysed by UDP-N-acetylmuramoyl-tripeptide--D-alanyl-D-alanine ligase: murF (VSVS12_02565).
* UDP-N-acetylmuramoyl-L-alanyl-D-glutamyl-6-carboxy-L-lysyl-D-alanyl-D-alanine <=> Undecaprenyl-diphospho-N-acetylmuramoyl-L-alanyl-D-glutamyl-meso-2,6-diaminopimeloyl-D-alanyl-D-alanine. UDP-N-acetylmuramoyl-L-alanyl-D-glutamyl-6-carboxy-L-lysyl-D-alanyl-D-alanine + di-trans,poly-cis-Undecaprenyl phosphate <=> UMP + Undecaprenyl-diphospho-N-acetylmuramoyl-L-alanyl-D-glutamyl-meso-2,6-diaminopimeloyl-D-alanyl-D-alanine (R05630, EC 2.7.8.13). Catalysed by phospho-N-acetylmuramoyl-pentapeptide-transferase: mraY (VSVS12_02564).
* Undecaprenyl-diphospho-N-acetylmuramoyl-L-alanyl-D-glutamyl-meso-2,6-diaminopimeloyl-D-alanyl-D-alanine <=> Undecaprenyl-diphospho-N-acetylmuramoyl-(N-acetylglucosamine)-L-alanyl-D-glutamyl-meso-2,6-diaminopimeloyl-D-alanyl-D-alanine. Undecaprenyl-diphospho-N-acetylmuramoyl-L-alanyl-D-glutamyl-meso-2,6-diaminopimeloyl-D-alanyl-D-alanine + UDP-N-acetyl-alpha-D-glucosamine <=> Undecaprenyl-diphospho-N-acetylmuramoyl-(N-acetylglucosamine)-L-alanyl-D-glutamyl-meso-2,6-diaminopimeloyl-D-alanyl-D-alanine + UDP (R05032, EC 2.4.1.227). Catalysed by UDP-N-acetylglucosamine--N-acetylmuramyl-(pentapeptide) pyrophosphoryl-undecaprenol N-acetylglucosamine transferase: murG (VSVS12_02561).
* UDP-glucose <=> D-Glucose 1-phosphate. UDP-glucose + H2O <=> UMP + D-Glucose 1-phosphate (R00287, EC 3.6.1.9). Catalysed by nucleoside triphosphate diphosphatase: mazG.
* Sucrose <=> D-Glucose + D-Fructose. Sucrose + H2O <=> D-Fructose + D-Glucose (R00801, EC 3.2.1.20, 3.2.1.26). Catalysed by alpha-glucosidase: malZ (VSVS12_03424); beta-fructofuranosidase: sacA (VSVS12_04101).
* UDP-glucose <=> Cellulose. UDP-glucose + Cellulose <=> UDP + Cellulose (R02889, EC 2.4.1.12). Catalysed by cellulose synthase (UDP-forming): VSVS12_03756.
* 2,5-Dioxopentanoate <=> 2-Oxoglutarate. 2,5-Dioxopentanoate + NAD+ + H2O <=> 2-Oxoglutarate + NADH + H+ (R11768, EC 1.2.1.-). Catalysed by alpha-ketoglutaric semialdehyde dehydrogenase: VSVS12_01968.
* O-Succinyl-L-homoserine <=> 2-Oxobutanoate. O-Succinyl-L-homoserine + H2O <=> 2-Oxobutanoate + Succinate + Ammonia (R00999, EC 2.5.1.48). Catalysed by cystathionine gamma-synthase: metB.
* O-Succinyl-L-homoserine <=> L-Homocysteine. O-Succinyl-L-homoserine + Hydrogen sulfide <=> L-Homocysteine + Succinate (R01288, EC 2.5.1.48). Catalysed by cystathionine gamma-synthase: metB.
* (Indol-3-yl)acetamide <=> Indole-3-acetate. (Indol-3-yl)acetamide + H2O <=> Indole-3-acetate + Ammonia (R03096, EC 3.5.1.4). Catalysed by amidase: amiE.
* 3-Hydroxyanthranilate <=> Cinnavalininate. 2 3-Hydroxyanthranilate + 4 Oxygen <=> Cinnavalininate + 2 Superoxide + 2 Hydrogen peroxide + 2 H+ (R02670, EC 1.11.1.21, 1.11.1.6). Catalysed by catalase: katE; catalase-peroxidase: katG.
* Nicotinate D-ribonucleotide <=> Deamino-NAD+. Deamino-NAD+ + H2O <=> AMP + Nicotinate D-ribonucleotide (R03004, EC 3.6.1.22, 3.6.1.9). Catalysed by NAD+ diphosphatase: nudC (VSVS12_02933); nucleoside triphosphate diphosphatase: mazG.
* Nicotinate D-ribonucleotide <=> Nicotinate D-ribonucleoside. Nicotinate D-ribonucleotide + H2O <=> Nicotinate D-ribonucleoside + Orthophosphate (R03346, EC 3.1.3.5). Catalysed by 5'-nucleotidase: VSVS12_03920; 5'/3'-nucleotidase: surE; 5'-nucleotidase / UDP-sugar diphosphatase: ushA.
* Nicotinate D-ribonucleoside <=> Nicotinate. Nicotinate D-ribonucleoside + Orthophosphate <=> Nicotinate + alpha-D-Ribose 1-phosphate + H+ (R02295, EC 2.4.2.1). Catalysed by purine-nucleoside phosphorylase: deoD, VSVS12_04364.
* NAD+ <=> NADP+. ATP + NAD+ <=> ADP + NADP+ (R00104, EC 2.7.1.23). Catalysed by NAD+ kinase: ppnK (VSVS12_02419).
* NAD+ <=> NADP+. NADPH + NAD+ <=> NADP+ + NADH (R00112, EC 1.6.1.1). Catalysed by NAD(P) transhydrogenase: sthA (VSVS12_00001).
* NAD+ <=> Nicotinamide. NAD+ + Histone N6-acetyl-L-lysine + H2O <=> Nicotinamide + Histone-L-lysine + O-Acetyl-ADP-ribose + H+ (R10633, EC 2.3.1.286). Catalysed by NAD-dependent protein deacetylase/lipoamidase: npdA (VSVS12_01701).
* NAD+ <=> Nicotinamide. NAD+ + Protein N6-acetyl-L-lysine + H2O <=> Nicotinamide + Protein lysine + O-Acetyl-ADP-ribose + H+ (R10634, EC 2.3.1.286). Catalysed by NAD-dependent protein deacetylase/lipoamidase: npdA.
* NAD+ <=> NADP+. NADPH + NAD+ + H+ <=> NADP+ + NADH + H+ (R13176, EC 7.1.1.1). Catalysed by proton-translocating NAD(P)+ transhydrogenase subunit alpha: VSVS12_03874; proton-translocating NAD(P)+ transhydrogenase subunit beta: pntB (VSVS12_03875).
* dGDP <=> dGTP. dGTP + Pyruvate <=> dGDP + Phosphoenolpyruvate (R01858, EC 2.7.1.40). Catalysed by pyruvate kinase: VSVS12_02835, VSVS12_03685.
* dGDP <=> dGMP. ATP + dGMP <=> ADP + dGDP (R02090, EC 2.7.4.8). Catalysed by guanylate kinase: VSVS12_00317.
* dCDP <=> dCMP. ATP + dCMP <=> ADP + dCDP (R01665, EC 2.7.4.25). Catalysed by CMP/dCMP kinase: VSVS12_01195.
* L-Alanine <=> Pyruvate. L-Alanine + NAD+ + H2O <=> Pyruvate + Ammonia + NADH + H+ (R00396, EC 1.4.1.1). Catalysed by alanine dehydrogenase: pntA (VSVS12_01339).
* L-Alanine <=> D-Alanine (R00401, EC 5.1.1.1). Catalysed by alanine racemase: VSVS12_02881.
* Formate <=> CO2. Formate + NAD+ <=> H+ + CO2 + NADH (R00519, EC 1.17.1.9). Catalysed by formate dehydrogenase major subunit: fdoG (VSVS12_01491), VSVS12_01706; formate dehydrogenase iron-sulfur subunit: VSVS12_01705; formate dehydrogenase subunit gamma: VSVS12_01704.
* L-Citrulline <=> L-Arginine. L-Arginine + H2O <=> L-Citrulline + Ammonia (R00552, EC 3.5.3.6). Catalysed by arginine deiminase: arcA (VSVS12_00615).
* 4-Guanidinobutanamide <=> 4-Guanidinobutanoate. 4-Guanidinobutanamide + H2O <=> 4-Guanidinobutanoate + Ammonia (R03180, EC 3.5.1.4). Catalysed by amidase: amiE.
* Indole <=> L-Tryptophan. L-Tryptophan + H2O <=> Indole + Pyruvate + Ammonia (R00673, EC 4.1.99.1). Catalysed by tryptophanase: VSVS12_04542, VSVS12_04570.
* Indole <=> L-Tryptophan. L-Serine + Indole <=> L-Tryptophan + H2O (R00674, EC 4.2.1.20). Catalysed by tryptophan synthase alpha chain: trpA; tryptophan synthase beta chain: trpB.
* Pyridoxal phosphate <=> Pyridoxamine phosphate. Pyridoxamine phosphate + H2O + Oxygen <=> Pyridoxal phosphate + Ammonia + Hydrogen peroxide (R00277, EC 1.4.3.5). Catalysed by pyridoxamine 5'-phosphate oxidase: pdxH.
* Pyridoxamine phosphate <=> Pyridoxamine. ATP + Pyridoxamine <=> ADP + Pyridoxamine phosphate (R02493, EC 2.7.1.35). Catalysed by pyridoxine kinase: pdxK.
* D-Gluconic acid <=> 6-Phospho-D-gluconate. ATP + D-Gluconic acid <=> ADP + 6-Phospho-D-gluconate (R01737, EC 2.7.1.12). Catalysed by gluconokinase: gntK (VSVS12_00134).
* 2-Dehydro-3-deoxy-D-gluconate <=> (4S)-4,6-Dihydroxy-2,5-dioxohexanoate. 2-Dehydro-3-deoxy-D-gluconate + NAD+ <=> (4S)-4,6-Dihydroxy-2,5-dioxohexanoate + NADH + H+ (R01542, EC 1.1.1.127). Catalysed by 2-dehydro-3-deoxy-D-gluconate 5-dehydrogenase: kduD (VSVS12_01158).
* O-Phospho-L-serine <=> L-Cysteine. O-Phospho-L-serine + Hydrogen sulfide <=> L-Cysteine + Orthophosphate (R07274, EC 2.5.1.47). Catalysed by cysteine synthase: cysK.
* Thymine <=> Thymidine. Thymidine + Orthophosphate <=> Thymine + 2-Deoxy-D-ribose 1-phosphate (R01570, EC 2.4.2.2, 2.4.2.4). Catalysed by thymidine phosphorylase: deoA (VSVS12_02535); purine/pyrimidine-nucleoside phosphorylase: VSVS12_03488.
* Thymidine <=> dTMP. ATP + Thymidine <=> ADP + dTMP (R01567, EC 2.7.1.21). Catalysed by thymidine kinase: VSVS12_02201.
* dTTP <=> dTMP. dTTP + H2O <=> dTMP + Diphosphate (R11323, EC 3.6.1.9, 3.6.1.-). Catalysed by nucleoside triphosphate diphosphatase: mazG; nucleoside triphosphate pyrophosphatase: VSVS12_00609.
* dTMP <=> Thymine. dTMP + H2O <=> Thymine + 2-Deoxy-D-ribose 1-phosphate (R12956, EC 3.2.2.10). Catalysed by pyrimidine/purine-5'-nucleotide nucleosidase: VSVS12_02338.
* Thymidine <=> dTMP. dTMP + H2O <=> Thymidine + Orthophosphate (R01569, EC 3.1.3.5, 3.1.3.89, 3.1.3.-). Catalysed by 5'-nucleotidase: VSVS12_03920; 5'/3'-nucleotidase: surE; 5'-deoxynucleotidase: yfbR; pyrimidine 5'-nucleotidase: VSVS12_03584; 5'-nucleotidase / UDP-sugar diphosphatase: ushA.
* 7,8-Diaminononanoate <=> 8-Amino-7-(carboxyamino)nonanoate. 7,8-Diaminononanoate + CO2 <=> 8-Amino-7-(carboxyamino)nonanoate (R12933, EC 6.3.3.3). Catalysed by dethiobiotin synthetase: bioD.
* 3-Hydroxypimeloyl-CoA <=> 3-Oxopimeloyl-CoA. 3-Hydroxypimeloyl-CoA + NAD+ <=> 3-Oxopimeloyl-CoA + NADH + H+ (R05305, EC 1.1.1.35). Catalysed by 3-hydroxyacyl-CoA dehydrogenase / enoyl-CoA hydratase / 3-hydroxybutyryl-CoA epimerase: fadJ; 3-hydroxyacyl-CoA dehydrogenase / enoyl-CoA hydratase / 3-hydroxybutyryl-CoA epimerase / enoyl-CoA isomerase: fadB.
* 3-Oxopimeloyl-CoA <=> Glutaryl-CoA. 3-Oxopimeloyl-CoA + CoA <=> Glutaryl-CoA + Acetyl-CoA (R05586, EC 2.3.1.16). Catalysed by acetyl-CoA acyltransferase: fadA, VSVS12_02231.
* Biotin <=> Biotinyl-5'-AMP. ATP + Biotin <=> Diphosphate + Biotinyl-5'-AMP (R01074, EC 6.3.4.15). Catalysed by BirA family transcriptional regulator, biotin operon repressor / biotin---[acetyl-CoA-carboxylase] ligase: birA (VSVS12_00359).
* Biotinyl-5'-AMP <=> Holo-[carboxylase]. Biotinyl-5'-AMP + Apo-[carboxylase] <=> AMP + Holo-[carboxylase] (R05145, EC 6.3.4.15). Catalysed by BirA family transcriptional regulator, biotin operon repressor / biotin---[acetyl-CoA-carboxylase] ligase: birA.
* HCO3- <=> CO2. HCO3- + H+ <=> CO2 + H2O (R10092, EC 4.2.1.1). Catalysed by carbonic anhydrase: cynT (VSVS12_00672).
* Starch <=> Dextrin. Starch <=> Dextrin + Maltose (R02112, EC 3.2.1.1). Catalysed by alpha-amylase: amyA (VSVS12_03534), VSVS12_03726.
* Maltodextrin <=> Maltose. Maltodextrin + H2O <=> Maltose (R11262, EC 3.2.1.1). Catalysed by alpha-amylase: amyA, VSVS12_03726.
* Maltose <=> D-Glucose. Maltose + H2O <=> 2 D-Glucose (R00028, EC 3.2.1.20). Catalysed by alpha-glucosidase: malZ.
* Maltose <=> D-Glucose. Amylose + n D-Glucose <=> n Maltose (R05196, EC 2.4.1.25). Catalysed by 4-alpha-glucanotransferase: malQ, VSVS12_03727.
* S-Adenosyl-L-homocysteine <=> S-Inosyl-L-homocysteine. S-Adenosyl-L-homocysteine + H2O <=> S-Inosyl-L-homocysteine + Ammonia (R00193, EC 3.5.4.28). Catalysed by 5-methylthioadenosine/S-adenosylhomocysteine deaminase: mtaD, VSVS12_02111, VSVS12_02429.
* Tetrahydrobiopterin <=> 4a-Hydroxytetrahydrobiopterin. L-Phenylalanine + Tetrahydrobiopterin + Oxygen <=> L-Tyrosine + 4a-Hydroxytetrahydrobiopterin (R07211, EC 1.14.16.1). Catalysed by phenylalanine-4-hydroxylase: phhA.
* 4a-Hydroxytetrahydrobiopterin <=> Dihydrobiopterin. 4a-Hydroxytetrahydrobiopterin <=> Dihydrobiopterin + H2O (R04734, EC 4.2.1.96). Catalysed by 4a-hydroxytetrahydrobiopterin dehydratase: pcbD (VSVS12_03582).
* Tetrahydrobiopterin <=> 7,8-Dihydrobiopterin. Tetrahydrobiopterin + NADP+ <=> 7,8-Dihydrobiopterin + NADPH + H+ (R11765, EC 1.5.1.3). Catalysed by dihydrofolate reductase: folA.
* N-Acetylneuraminate <=> N-Acetyl-D-mannosamine. N-Acetylneuraminate <=> N-Acetyl-D-mannosamine + Pyruvate (R01811, EC 4.1.3.3). Catalysed by N-acetylneuraminate lyase: nanA (VSVS12_03142).
* Galactosylceramide <=> Sulfatide. Sulfatide + H2O <=> Galactosylceramide + Sulfate (R04856, EC 3.1.6.1). Catalysed by arylsulfatase: aslA (VSVS12_03950).
* Reduced FMN <=> Prenylated FMNH2. Dimethylallyl phosphate + Reduced FMN <=> Prenylated FMNH2 + Orthophosphate (R11225, EC 2.5.1.129). Catalysed by flavin prenyltransferase: ubiX.
* S-(Hydroxymethyl)glutathione <=> S-Formylglutathione. S-(Hydroxymethyl)glutathione + NAD+ <=> S-Formylglutathione + NADH + H+ (R06983, EC 1.1.1.284). Catalysed by S-(hydroxymethyl)glutathione dehydrogenase / alcohol dehydrogenase: frmA, VSVS12_04301.
* S-Formylglutathione <=> Formate. S-Formylglutathione + H2O <=> Formate + Glutathione (R00527, EC 3.1.2.12). Catalysed by S-formylglutathione hydrolase: frmB (VSVS12_04302).
* Trimethylamine <=> Trimethylamine N-oxide. Trimethylamine + 2 Ferricytochrome c + H2O <=> Trimethylamine N-oxide + 2 Ferrocytochrome c + 2 H+ (R02560, EC 1.7.2.3). Catalysed by trimethylamine-N-oxide reductase (cytochrome c): torA (VSVS12_02154).
* D-Galactaro-1,4-lactone <=> 5-Dehydro-4-deoxy-D-glucarate (R10847, EC 5.5.1.27). Catalysed by D-galactarolactone cycloisomerase: lra3 (VSVS12_03474).
* Molybdoenzyme molybdenum cofactor <=> Guanylyl molybdenum cofactor. Molybdoenzyme molybdenum cofactor + GTP <=> Guanylyl molybdenum cofactor + Diphosphate (R11581, EC 2.7.7.77). Catalysed by molybdenum cofactor guanylyltransferase: mobA (VSVS12_01725).
* 5-Oxoproline <=> L-Glutamate. ATP + 5-Oxoproline + 2 H2O <=> ADP + Orthophosphate + L-Glutamate (R00251, EC 3.5.2.9). Catalysed by 5-oxoprolinase (ATP-hydrolysing) subunit A: VSVS12_03782; 5-oxoprolinase (ATP-hydrolysing) subunit C: VSVS12_03780.
* Propanoate <=> Propanoyl-CoA. ATP + Propanoate + CoA <=> AMP + Diphosphate + Propanoyl-CoA (R00925, EC 6.2.1.1). Catalysed by acetyl-CoA synthetase: acsS.
* Propanoate <=> Propanoyl-CoA. Acetyl-CoA + Propanoate <=> Acetate + Propanoyl-CoA (R00928, EC 2.8.3.1). Catalysed by propionate CoA-transferase: VSVS12_01475.
* Propanoate <=> Propanoyl phosphate. ATP + Propanoate <=> ADP + Propanoyl phosphate (R01353, EC 2.7.2.1). Catalysed by acetate kinase: ackA, VSVS12_03973.
* D-Galactosamine 6-phosphate <=> D-Tagatose 6-phosphate. D-Galactosamine 6-phosphate + H2O <=> D-Tagatose 6-phosphate + Ammonia (R08365, EC 3.5.99.-). Catalysed by D-galactosamine 6-phosphate deaminase/isomerase: agaS (VSVS12_01272).
* D-Tagatose 6-phosphate <=> D-Tagatose 1,6-bisphosphate. D-Tagatose 6-phosphate + ATP <=> D-Tagatose 1,6-bisphosphate + ADP (R03236, EC 2.7.1.11). Catalysed by 6-phosphofructokinase 1: pfkA.
* D-Tagatose 1,6-bisphosphate <=> D-Glyceraldehyde 3-phosphate. D-Tagatose 1,6-bisphosphate <=> Glycerone phosphate + D-Glyceraldehyde 3-phosphate (R01069, EC 4.1.2.40). Catalysed by tagatose 1,6-diphosphate aldolase GatY/KbaY: VSVS12_01266; D-tagatose-1,6-bisphosphate aldolase subunit GatZ/KbaZ: VSVS12_01273.
* D-Tagatose 6-phosphate <=> D-Tagatose 1,6-bisphosphate. CTP + D-Tagatose 6-phosphate <=> CDP + D-Tagatose 1,6-bisphosphate (R03237, EC 2.7.1.11). Catalysed by 6-phosphofructokinase 1: pfkA.
* D-Tagatose 6-phosphate <=> D-Tagatose 1,6-bisphosphate. UTP + D-Tagatose 6-phosphate <=> UDP + D-Tagatose 1,6-bisphosphate (R03238, EC 2.7.1.11). Catalysed by 6-phosphofructokinase 1: pfkA.
* D-Tagatose 6-phosphate <=> D-Tagatose 1,6-bisphosphate. ITP + D-Tagatose 6-phosphate <=> IDP + D-Tagatose 1,6-bisphosphate (R03239, EC 2.7.1.11). Catalysed by 6-phosphofructokinase 1: pfkA.
* myo-Inositol 4-phosphate <=> myo-Inositol. myo-Inositol 4-phosphate + H2O <=> myo-Inositol + Orthophosphate (R01186, EC 3.1.3.25). Catalysed by myo-inositol-1(or 4)-monophosphatase: impA.
* Putrescine <=> N-Acetylputrescine. Acetyl-CoA + Putrescine <=> CoA + N-Acetylputrescine (R01154, EC 2.3.1.57). Catalysed by diamine N-acetyltransferase: speG (VSVS12_03330), VSVS12_03417.
* Putrescine <=> Carboxyspermidine. Putrescine + L-Aspartate 4-semialdehyde + NADPH + H+ <=> Carboxyspermidine + H2O + NADP+ (R09079, EC 1.5.1.43). Catalysed by carboxynorspermidine synthase: VSVS12_01829.
* Carboxyspermidine <=> Spermidine. Carboxyspermidine <=> Spermidine + CO2 (R09081, EC 4.1.1.96). Catalysed by carboxynorspermidine decarboxylase: nspC.
* 3,4-Dihydroxymandelaldehyde <=> 3,4-Dihydroxyphenylethyleneglycol. 3,4-Dihydroxyphenylethyleneglycol + NAD+ <=> 3,4-Dihydroxymandelaldehyde + NADH + H+ (R04880, EC 1.1.1.1). Catalysed by S-(hydroxymethyl)glutathione dehydrogenase / alcohol dehydrogenase: frmA, VSVS12_04301; acetaldehyde dehydrogenase / alcohol dehydrogenase: adhE.
* Creatinine <=> N-Methylhydantoin. Creatinine + H2O <=> N-Methylhydantoin + Ammonia (R02922, EC 3.5.4.21). Catalysed by cytosine/creatinine deaminase: codA.
* L-Glutamate 5-semialdehyde <=> L-Glutamate. L-Glutamate 5-semialdehyde + NAD+ + H2O <=> L-Glutamate + NADH + H+ (R00245, EC 1.2.1.88). Catalysed by RHH-type transcriptional regulator, proline utilization regulon repressor / proline dehydrogenase / delta 1-pyrroline-5-carboxylate dehydrogenase: putA.
* 3'-Phosphoadenylyl sulfate <=> Adenylyl sulfate. 3'-Phosphoadenylyl sulfate + H2O <=> Adenylyl sulfate + Orthophosphate (R00508, EC 3.1.3.7). Catalysed by 3'(2'), 5'-bisphosphate nucleotidase: cysQ (VSVS12_00311).
* Raffinose <=> Sucrose. Raffinose + H2O <=> D-Galactose + Sucrose (R01103, EC 3.2.1.22). Catalysed by alpha-galactosidase: melA (VSVS12_04110); alpha-galactosidase: galA (VSVS12_02153).
* Raffinose <=> Melibiose. Raffinose + H2O <=> Melibiose + D-Fructose (R02410, EC 3.2.1.26). Catalysed by beta-fructofuranosidase: sacA.
* Melibiose <=> D-Glucose. Melibiose + H2O <=> D-Galactose + D-Glucose (R01101, EC 3.2.1.22). Catalysed by alpha-galactosidase: melA; alpha-galactosidase: galA.
* Stachyose <=> D-Gal alpha 1->6D-Gal alpha 1->6D-Glucose. Stachyose + H2O <=> D-Gal alpha 1->6D-Gal alpha 1->6D-Glucose + D-Fructose (R03635, EC 3.2.1.26). Catalysed by beta-fructofuranosidase: sacA.
* D-Gal alpha 1->6D-Gal alpha 1->6D-Glucose <=> D-Galactose. D-Gal alpha 1->6D-Gal alpha 1->6D-Glucose + H2O <=> D-Galactose + Melibiose (R05549, EC 3.2.1.22). Catalysed by alpha-galactosidase: melA; alpha-galactosidase: galA.
* Raffinose <=> Stachyose. Stachyose + H2O <=> Raffinose + D-Galactose (R03634, EC 3.2.1.22). Catalysed by alpha-galactosidase: melA; alpha-galactosidase: galA.
* sn-Glycerol 3-phosphate <=> Glycerone phosphate. sn-Glycerol 3-phosphate + NAD+ <=> Glycerone phosphate + NADH + H+ (R00842, EC 1.1.1.94). Catalysed by glycerol-3-phosphate dehydrogenase (NAD(P)+): gpsA (VSVS12_00421).
* sn-Glycerol 3-phosphate <=> Glycerone phosphate. sn-Glycerol 3-phosphate + NADP+ <=> Glycerone phosphate + NADPH + H+ (R00844, EC 1.1.1.94). Catalysed by glycerol-3-phosphate dehydrogenase (NAD(P)+): gpsA.
* sn-Glycerol 3-phosphate <=> Glycerol. ATP + Glycerol <=> ADP + sn-Glycerol 3-phosphate (R00847, EC 2.7.1.30). Catalysed by glycerol kinase: glpK (VSVS12_03638), VSVS12_03837.
* sn-Glycerol 3-phosphate <=> Glycerone phosphate. sn-Glycerol 3-phosphate + FAD <=> Glycerone phosphate + FADH2 (R00848, EC 1.1.5.3). Catalysed by glycerol-3-phosphate dehydrogenase: glpA (VSVS12_03634), VSVS12_03846; glycerol-3-phosphate dehydrogenase subunit B: glpB (VSVS12_03633); glycerol-3-phosphate dehydrogenase subunit C: glpC (VSVS12_03632).
* sn-Glycerol 3-phosphate <=> 1-Acyl-sn-glycerol 3-phosphate. Acyl phosphate + sn-Glycerol 3-phosphate <=> 1-Acyl-sn-glycerol 3-phosphate + Orthophosphate (R12241, EC 2.3.1.275). Catalysed by acyl phosphate:glycerol-3-phosphate acyltransferase: plsY (VSVS12_02787).
* 1-Organyl-2-lyso-sn-glycero-3-phosphocholine <=> 1-Radyl-2-acyl-sn-glycero-3-phosphocholine. 1-Radyl-2-acyl-sn-glycero-3-phosphocholine + H2O <=> 1-Organyl-2-lyso-sn-glycero-3-phosphocholine + Carboxylate (R07387, EC 3.1.1.4). Catalysed by phospholipase A1/A2: pldA.
* 1,2-Diacyl-sn-glycerol <=> Phosphatidate. ATP + 1,2-Diacyl-sn-glycerol <=> ADP + Phosphatidate (R02240, EC 2.7.1.107). Catalysed by diacylglycerol kinase (ATP): dgkA (VSVS12_00005), VSVS12_00097, VSVS12_00338.
* N-Acetyl-D-glucosamine 6-phosphate <=> D-Glucosamine 6-phosphate. N-Acetyl-D-glucosamine 6-phosphate + H2O <=> D-Glucosamine 6-phosphate + Acetate (R02059, EC 3.5.1.25). Catalysed by N-acetylglucosamine-6-phosphate deacetylase: nagA (VSVS12_02383), VSVS12_03148.
* N-Acetyl-D-glucosamine 6-phosphate <=> N-Acetyl-D-mannosamine 6-phosphate (R02087, EC 5.1.3.9). Catalysed by N-acylglucosamine-6-phosphate 2-epimerase: nanE (VSVS12_03146).
* N-Acetyl-D-glucosamine 6-phosphate <=> N-Acetylmuramic acid 6-phosphate. (R)-Lactate + N-Acetyl-D-glucosamine 6-phosphate <=> N-Acetylmuramic acid 6-phosphate + H2O (R08555, EC 4.2.1.126). Catalysed by N-acetylmuramic acid 6-phosphate etherase: murQ (VSVS12_01456), VSVS12_01763.
* Taurocholate <=> Cholic acid. Taurocholate + H2O <=> Cholic acid + Taurine (R02797, EC 3.5.1.24). Catalysed by choloylglycine hydrolase: VSVS12_01375.
* Glycocholate <=> Cholic acid. Glycocholate + H2O <=> Cholic acid + Glycine (R05835, EC 3.5.1.24). Catalysed by choloylglycine hydrolase: VSVS12_01375.
* Lactosylceramide <=> Globotriaosylceramide. H2O + Globotriaosylceramide <=> D-Galactose + Lactosylceramide (R05961, EC 3.2.1.22). Catalysed by alpha-galactosidase: melA; alpha-galactosidase: galA.
* Globotriaosylceramide <=> Globoside. H2O + Globoside <=> N-Acetyl-D-galactosamine + Globotriaosylceramide (R05963, EC 3.2.1.52). Catalysed by hexosaminidase: VSVS12_00312, VSVS12_00702.
* GM3 <=> GM2. GM2 + H2O <=> GM3 + N-Acetyl-D-galactosamine (R06004, EC 3.2.1.52). Catalysed by hexosaminidase: VSVS12_00312, VSVS12_00702.
* CDP-diacylglycerol <=> Phosphatidylglycerophosphate. CDP-diacylglycerol + sn-Glycerol 3-phosphate <=> CMP + Phosphatidylglycerophosphate (R01801, EC 2.7.8.5). Catalysed by CDP-diacylglycerol---glycerol-3-phosphate 3-phosphatidyltransferase: pgsA (VSVS12_02009).
